Heme synthesis in Clostridium butyricum DSM 10702
Subsystem of AGORA2 Clostridium butyricum DSM 10702, a genome-scale metabolic model of Clostridium butyricum DSM 10702, version 2.01. It holds 7 reactions and 5 genes.

1. Ferrochelatase, Cytosol (FCLTc)
   Fe2+ + Protoporphyrin -> 2 proton + Protoheme  (cytosol)

2. glutamate-1-semialdehyde aminotransferase (G1SAT), EC 5.4.3.8
   L-Glutamate 1-semialdehyde <-> 5-Amino-4-oxopentanoate  (cytosol)
   Genes: g.31994.CDS.1308

3. Porphobilinogen Synthase (PPBNGS), EC 4.2.1.24
   2 5-Amino-4-oxopentanoate -> 2 Water + proton + Porphobilinogen  (cytosol)
   Genes: g.31994.CDS.1449

4. Hydroxymethylbilane Synthase (HMBS), EC 2.5.1.61, 4.3.1.8
   Water + 4 Porphobilinogen -> Hydroxymethylbilane + 4 Ammonium  (cytosol)
   Genes: g.31994.CDS.1437

5. Uroporphyrinogen-Iii Synthase (UPP3S), EC 4.2.1.75
   Hydroxymethylbilane -> Water + Uroporphyrinogen III  (cytosol)
   Genes: g.31994.CDS.1051

6. Uroporphyrinogen Decarboxylase (Uroporphyrinogen Iii) (UPPDC1), EC 4.1.1.37
   4 proton + Uroporphyrinogen III -> 4 Carbon dioxide + Coproporphyrinogen III  (cytosol)

7. Coproporphyrinogen Oxidase (O2 Required) (CPPPGO), EC 1.3.3.3
   Coproporphyrinogen III + 2 proton + O2 -> 2 Carbon dioxide + 2 Water + Protoporphyrinogen IX  (cytosol)
   Genes: g.31994.CDS.1464

Genes: g.31994.CDS.1464, g.31994.CDS.1308, g.31994.CDS.1437, g.31994.CDS.1449, g.31994.CDS.1051